ref_model_for_SBML (Fxe/biomodels): Alternate Carbon Metabolism
Organism: Lactiplantibacillus plantarum WCFS1
10 reactions and 21 genes.

- N Acetylneuraminate → N Acetyl D mannosamine + Pyruvate in the cytosol. N Acetylneuraminate lyase (EC 4.1.3.3), encoded by lp_3568.
- Dihydroxyacetone + Phosphoenolpyruvate → Dihydroxyacetone phosphate + Pyruvate in the cytosol. Dihydroxyacetone phosphotransferase (EC 2.7.1.121), encoded by ((lp_0166 and lp_0169) and lp_0170 and lp_1273 and lp_1274) or ((lp_0168 and lp_0169) and lp_0170 and lp_1273 and lp_1274).
- L Rhamnulose 1 phosphate ⇌ Dihydroxyacetone phosphate + L Lactaldehyde in the cytosol. Rhamnulose 1 phosphate aldolase (EC 4.1.2.19), encoded by lp_3592.
- 2 Deoxy D ribose 5 phosphate → Acetaldehyde + Glyceraldehyde 3 phosphate in the cytosol. deoxyribose phosphate aldolase (EC 4.1.2.4), encoded by lp_0497.
- H2O + Lactose → D Galactose + D Glucose in the cytosol. lactase (EC 3.2.1.108), encoded by lp_3483 and lp_3484.
- D Mannitol 1 phosphate + NAD+ ⇌ D Fructose 6 phosphate + H + Nicotinamide adenine dinucleotide reduced in the cytosol. mannitol 1 phosphate 5 dehydrogenase (EC 1.1.1.17), encoded by lp_0233.
- 2 Phosphoglycolate + H2O → Glycolate + Phosphate in the cytosol. phosphoglycolate phosphatase (EC 3.1.3.18), encoded by lp_3544 or lp_1932 or lp_0872.
- ATP + D Ribose → ADP + H + alpha D Ribose 5 phosphate in the cytosol. ribokinase (EC 2.7.1.15), encoded by lp_3660 or lp_0500 or lp_2251.
- L Rhamnose ⇌ L Rhamnulose in the cytosol. L rhamnose isomerase (EC 5.3.1.14), encoded by lp_3593.
- L tartarate → H2O + Oxaloacetate in the cytosol. L tartrate dehydratase (EC 4.2.1.32), encoded by lp_1089 and lp_1090.

Genes: lp_3568, lp_0166, lp_0169, lp_0170, lp_1273, lp_1274, lp_0168, lp_0497, lp_3483, lp_3484, lp_0233, lp_3544, lp_1932, lp_0872, lp_3660, lp_0500, lp_2251, lp_3593, lp_3592, lp_1089, lp_1090